Biosynthesis of cofactors - Mixta theicola (part 2 of 2)
KEGG pathway mthi01240
Organism: Mixta theicola (Prokaryotes > Bacteria > Enterobacteria > Mixta)
The steps and any description are KEGG's general ones. This genome's genes are matched to them by orthology.

Ubiquinone biosynthesis, O2-independent, prokaryotes, chorismate (+ polyprenyl-PP) => ubiquinol (module M00989, complete in this genome):
(8) 5-Methoxy-2-methyl-3-(all-trans-polyprenyl)benzene-1,4-diol => 3-Demethylubiquinol. 5-Methoxy-2-methyl-3-(all-trans-polyprenyl)benzene-1,4-diol + Prephenate + Acceptor <=> 3-Demethylubiquinol + Phenylpyruvate + CO2 + Reduced acceptor (R13441, EC 1.97.1.15). Catalysed by 2-(all-trans-polyprenyl)phenol 6-hydroxylase (prephenate) UbiU: yhbU; 2-(all-trans-polyprenyl)phenol 6-hydroxylase (prephenate) UbiV: C7M52_02964.
(9) 3-Demethylubiquinol => Ubiquinol. Reaction R12657 (ubiG), as in step 9 of module M00117.

NAD biosynthesis, aspartate => quinolinate => NAD (module M00115, complete in this genome):
(1) L-Aspartate => Iminoaspartate. L-Aspartate + Oxygen <=> Iminoaspartate + Hydrogen peroxide (R00481, EC 1.4.3.16). Catalysed by L-aspartate oxidase: nadB (C7M52_00462). Alternatively: L-Aspartate + NAD+ <=> Iminoaspartate + NADH + H+ (R07410, EC 1.4.1.21). Catalysed by aspartate dehydrogenase: nadX (C7M52_00215). Alternatively: L-Aspartate + NADP+ <=> Iminoaspartate + NADPH + H+ (R07407, EC 1.4.1.21). Catalysed by aspartate dehydrogenase: nadX.
(2) Iminoaspartate => Quinolinate. Quinolinate + 2 H2O + Orthophosphate <=> Iminoaspartate + Glycerone phosphate (R04292, EC 2.5.1.72). Catalysed by quinolinate synthase: nadA (C7M52_02155).
(3) Quinolinate => Nicotinate D-ribonucleotide. Nicotinate D-ribonucleotide + Diphosphate + CO2 <=> Quinolinate + 5-Phospho-alpha-D-ribose 1-diphosphate (R03348, EC 2.4.2.19). Catalysed by nicotinate-nucleotide pyrophosphorylase (carboxylating): nadC (C7M52_02674).
(4) Nicotinate D-ribonucleotide => Deamino-NAD+. ATP + Nicotinate D-ribonucleotide <=> Diphosphate + Deamino-NAD+ (R03005, EC 2.7.7.18). Catalysed by nicotinate-nucleotide adenylyltransferase: nadD (C7M52_02230).
(5) Deamino-NAD+ => NAD+. ATP + Deamino-NAD+ + Ammonia <=> AMP + Diphosphate + NAD+ (R00189, EC 6.3.1.5). Catalysed by NAD+ synthase: nadE (C7M52_01635).

Pyridoxal phosphate biosynthesis, erythrose-4P => pyridoxal-P (module M00124, complete in this genome):
(1) D-Erythrose 4-phosphate <=> 4-Phospho-D-erythronate. D-Erythrose 4-phosphate + NAD+ + H2O <=> 4-Phospho-D-erythronate + NADH + H+ (R01825, EC 1.2.1.72). Catalysed by D-erythrose 4-phosphate dehydrogenase: epd (C7M52_00221).
(2) 4-Phospho-D-erythronate <=> 2-Oxo-3-hydroxy-4-phosphobutanoate. 4-Phospho-D-erythronate + NAD+ <=> 2-Oxo-3-hydroxy-4-phosphobutanoate + NADH + H+ (R04210, EC 1.1.1.290). Catalysed by erythronate-4-phosphate dehydrogenase: pdxB (C7M52_00708).
(3) 2-Oxo-3-hydroxy-4-phosphobutanoate <=> O-Phospho-4-hydroxy-L-threonine. O-Phospho-4-hydroxy-L-threonine + 2-Oxoglutarate <=> 2-Oxo-3-hydroxy-4-phosphobutanoate + L-Glutamate (R05085, EC 2.6.1.52). Catalysed by phosphoserine aminotransferase: serC (C7M52_02003).
(4) O-Phospho-4-hydroxy-L-threonine => 2-Amino-3-oxo-4-phosphonooxybutyrate. O-Phospho-4-hydroxy-L-threonine + NAD+ <=> 2-Amino-3-oxo-4-phosphonooxybutyrate + NADH + H+ (R05681, EC 1.1.1.262). Catalysed by 4-hydroxythreonine-4-phosphate dehydrogenase: pdxA (C7M52_02722).
(5) 2-Amino-3-oxo-4-phosphonooxybutyrate => 3-Amino-2-oxopropyl phosphate. 2-Amino-3-oxo-4-phosphonooxybutyrate <=> 3-Amino-2-oxopropyl phosphate + CO2 (R07406, EC 1.1.1.262). Catalysed by 4-hydroxythreonine-4-phosphate dehydrogenase: pdxA.
(6) 3-Amino-2-oxopropyl phosphate => Pyridoxine phosphate. 3-Amino-2-oxopropyl phosphate + 1-Deoxy-D-xylulose 5-phosphate <=> Pyridoxine phosphate + Orthophosphate + 2 H2O (R05838, EC 2.6.99.2). Catalysed by pyridoxine 5-phosphate synthase: pdxJ (C7M52_00472).
(7) Pyridoxine phosphate => Pyridoxal phosphate. Pyridoxine phosphate + Oxygen <=> Hydrogen peroxide + Pyridoxal phosphate (R00278, EC 1.4.3.5). Catalysed by pyridoxamine 5'-phosphate oxidase: pdxH (C7M52_01563).

De novo pyrimidine biosynthesis, glutamine (+ PRPP) => UMP (module M00051, complete in this genome):
(1) L-Glutamine => Carbamoyl phosphate. 2 ATP + L-Glutamine + HCO3- + H2O <=> 2 ADP + Orthophosphate + L-Glutamate + Carbamoyl phosphate (R00575, EC 6.3.5.5). Catalysed by carbamoyl-phosphate synthase large subunit: carB (C7M52_02729); carbamoyl-phosphate synthase small subunit: carA (C7M52_02730).
(2) Carbamoyl phosphate => N-Carbamoyl-L-aspartate. Carbamoyl phosphate + L-Aspartate <=> Orthophosphate + N-Carbamoyl-L-aspartate (R01397, EC 2.1.3.2). Catalysed by aspartate carbamoyltransferase catalytic subunit: pyrB (C7M52_02946); aspartate carbamoyltransferase regulatory subunit: pyrI (C7M52_02947).
(3) N-Carbamoyl-L-aspartate => (S)-Dihydroorotate. (S)-Dihydroorotate + H2O <=> N-Carbamoyl-L-aspartate (R01993, EC 3.5.2.3). Catalysed by dihydroorotase: pyrC (C7M52_01894), C7M52_03985, C7M52_04081.
(4) (S)-Dihydroorotate => Orotate. (S)-Dihydroorotate + Quinone <=> Orotate + Hydroquinone (R01868, EC 1.3.5.2). Catalysed by dihydroorotate dehydrogenase: pyrD (C7M52_01974).
(5) Orotate + 5-Phospho-alpha-D-ribose 1-diphosphate => Orotidine 5'-phosphate. Orotidine 5'-phosphate + Diphosphate <=> Orotate + 5-Phospho-alpha-D-ribose 1-diphosphate (R01870, EC 2.4.2.10). Catalysed by orotate phosphoribosyltransferase: pyrE (C7M52_03637).
(6) Orotidine 5'-phosphate => UMP. Orotidine 5'-phosphate <=> UMP + CO2 (R00965, EC 4.1.1.23). Catalysed by orotidine-5'-phosphate decarboxylase: pyrF (C7M52_01333).

Pyrimidine ribonucleotide biosynthesis, UMP => UDP/UTP,CDP/CTP (module M00052, complete in this genome):
(1) UMP <=> UDP. ATP + UMP <=> ADP + UDP (R00158, EC 2.7.4.22). Catalysed by uridylate kinase: pyrH (C7M52_02587).
(2) UDP <=> UTP. ATP + UDP <=> ADP + UTP (R00156, EC 2.7.4.6). Catalysed by nucleoside-diphosphate kinase: ndk (C7M52_00506).
(3) UTP => CTP. ATP + UTP + Ammonia <=> ADP + Orthophosphate + CTP (R00571, EC 6.3.4.2). Catalysed by CTP synthase: pyrG (C7M52_00314). Alternatively: ATP + UTP + L-Glutamine + H2O <=> ADP + Orthophosphate + CTP + L-Glutamate (R00573, EC 6.3.4.2). Catalysed by CTP synthase: pyrG.
(4) CTP <=> CDP. ATP + CDP <=> ADP + CTP (R00570, EC 2.7.4.6). Catalysed by nucleoside-diphosphate kinase: ndk.

Pantothenate biosynthesis, valine/L-aspartate => pantothenate (module M00119, complete in this genome):
(1) L-Valine <=> 3-Methyl-2-oxobutanoic acid. L-Valine + 2-Oxoglutarate <=> 3-Methyl-2-oxobutanoic acid + L-Glutamate (R01214, EC 2.6.1.42). Catalysed by branched-chain amino acid aminotransferase: ilvE (C7M52_03770).
(2) 3-Methyl-2-oxobutanoic acid => 2-Dehydropantoate. 5,10-Methylenetetrahydrofolate + 3-Methyl-2-oxobutanoic acid + H2O <=> Tetrahydrofolate + 2-Dehydropantoate (R01226, EC 2.1.2.11). Catalysed by 3-methyl-2-oxobutanoate hydroxymethyltransferase: panB (C7M52_02616).
(3) 2-Dehydropantoate => (R)-Pantoate. (R)-Pantoate + NADP+ <=> 2-Dehydropantoate + NADPH + H+ (R02472, EC 1.1.1.169). Catalysed by 2-dehydropantoate 2-reductase: panE (C7M52_02347).
(4) New starting compound: L-Aspartate => beta-Alanine. L-Aspartate <=> beta-Alanine + CO2 (R00489, EC 4.1.1.11). Catalysed by aspartate 1-decarboxylase: panD (C7M52_02618).
(5) (R)-Pantoate + beta-Alanine => Pantothenate. ATP + (R)-Pantoate + beta-Alanine <=> AMP + Diphosphate + Pantothenate (R02473, EC 6.3.2.1). Catalysed by pantoate--beta-alanine ligase: panC (C7M52_02617).

Coenzyme A biosynthesis, pantothenate => CoA (module M00120, complete in this genome):
(1) Pantothenate => D-4'-Phosphopantothenate. ATP + Pantothenate <=> ADP + D-4'-Phosphopantothenate (R03018, EC 2.7.1.33). Catalysed by type I pantothenate kinase: coaA (C7M52_03851).
(2) D-4'-Phosphopantothenate => (R)-4'-Phosphopantothenoyl-L-cysteine. CTP + D-4'-Phosphopantothenate + L-Cysteine <=> CMP + Diphosphate + (R)-4'-Phosphopantothenoyl-L-cysteine (R04231, EC 6.3.2.5). Catalysed by phosphopantothenoylcysteine decarboxylase / phosphopantothenate---cysteine ligase: coaBC (C7M52_03640).
(3) (R)-4'-Phosphopantothenoyl-L-cysteine => Pantetheine 4'-phosphate. (R)-4'-Phosphopantothenoyl-L-cysteine <=> Pantetheine 4'-phosphate + CO2 (R03269, EC 4.1.1.36). Catalysed by phosphopantothenoylcysteine decarboxylase / phosphopantothenate---cysteine ligase: coaBC.
(4) Pantetheine 4'-phosphate => Dephospho-CoA. ATP + Pantetheine 4'-phosphate <=> Diphosphate + Dephospho-CoA (R03035, EC 2.7.7.3). Catalysed by pantetheine-phosphate adenylyltransferase: coaD (C7M52_03646).
(5) Dephospho-CoA => CoA. ATP + Dephospho-CoA <=> ADP + CoA (R00130, EC 2.7.1.24). Catalysed by dephospho-CoA kinase: coaE (C7M52_02679).

Biotin biosynthesis, pimeloyl-ACP/CoA => biotin (module M00123, complete in this genome):
(1) Pimeloyl-[acyl-carrier protein] => 8-Amino-7-oxononanoate. Pimeloyl-[acyl-carrier protein] + L-Alanine <=> 8-Amino-7-oxononanoate + Acyl-carrier protein + CO2 (R10124, EC 2.3.1.47). Catalysed by 8-amino-7-oxononanoate synthase: bioF (C7M52_02130).
(2) New starting compound: Pimeloyl-CoA => 8-Amino-7-oxononanoate. Pimeloyl-CoA + L-Alanine <=> 8-Amino-7-oxononanoate + CoA + CO2 (R03210, EC 2.3.1.47). Catalysed by 8-amino-7-oxononanoate synthase: bioF.
(3) 8-Amino-7-oxononanoate => 7,8-Diaminononanoate. S-Adenosyl-L-methionine + 8-Amino-7-oxononanoate <=> S-Adenosyl-4-methylthio-2-oxobutanoate + 7,8-Diaminononanoate (R03231, EC 2.6.1.62). Catalysed by adenosylmethionine---8-amino-7-oxononanoate aminotransferase: bioA (C7M52_02132).
(4) 7,8-Diaminononanoate => Dethiobiotin. ATP + 7,8-Diaminononanoate + CO2 <=> ADP + Orthophosphate + Dethiobiotin (R03182, EC 6.3.3.3). Catalysed by dethiobiotin synthetase: bioD1_1 (C7M52_01522), bioD1_2 (C7M52_02128).
(5) Dethiobiotin => Biotin. Dethiobiotin + Sulfur donor + 2 S-Adenosyl-L-methionine + 2 e- + 2 H+ <=> Biotin + 2 L-Methionine + 2 5'-Deoxyadenosine (R01078, EC 2.8.1.6). Catalysed by biotin synthase: bioB (C7M52_02131).

Molybdenum cofactor biosynthesis, GTP => molybdenum cofactor (module M00880, complete in this genome):
(1) GTP => (8S)-3',8-Cyclo-7,8-dihydroguanosine 5'-triphosphate. GTP + S-Adenosyl-L-methionine + Reduced acceptor <=> (8S)-3',8-Cyclo-7,8-dihydroguanosine 5'-triphosphate + 5'-Deoxyadenosine + L-Methionine + Acceptor (R09394, EC 4.1.99.22). Catalysed by GTP 3',8-cyclase: moaA (C7M52_02124).
(2) (8S)-3',8-Cyclo-7,8-dihydroguanosine 5'-triphosphate => Precursor Z. (8S)-3',8-Cyclo-7,8-dihydroguanosine 5'-triphosphate + H2O <=> Precursor Z + Diphosphate (R11372, EC 4.6.1.17). Catalysed by cyclic pyranopterin monophosphate synthase: moaC (C7M52_02122).
(3) Precursor Z => Molybdopterin. Precursor Z + 2 Thiocarboxy-[sulfur-carrier protein] <=> Molybdopterin + 2 Sulfur-carrier protein (R09395, EC 2.8.1.12). Catalysed by molybdopterin synthase catalytic subunit: moaE (C7M52_02120).
(4) Molybdopterin => Adenylated molybdopterin. ATP + Molybdopterin <=> Diphosphate + Adenylated molybdopterin (R09726, EC 2.7.7.75). Catalysed by molybdopterin adenylyltransferase: moaB (C7M52_02123); molybdopterin adenylyltransferase: mog (C7M52_02746).
(5) Adenylated molybdopterin => Molybdoenzyme molybdenum cofactor. Adenylated molybdopterin + Molybdate <=> Molybdoenzyme molybdenum cofactor + AMP + H2O (R09735, EC 2.10.1.1). Catalysed by molybdopterin molybdotransferase: moeA (C7M52_02064).

Adenine ribonucleotide biosynthesis, IMP => ADP,ATP (module M00049, complete in this genome):
(1) IMP => N6-(1,2-Dicarboxyethyl)-AMP. GTP + IMP + L-Aspartate <=> GDP + Orthophosphate + N6-(1,2-Dicarboxyethyl)-AMP (R01135, EC 6.3.4.4). Catalysed by adenylosuccinate synthase: purA (C7M52_04041).
(2) N6-(1,2-Dicarboxyethyl)-AMP => AMP. N6-(1,2-Dicarboxyethyl)-AMP <=> Fumarate + AMP (R01083, EC 4.3.2.2). Catalysed by adenylosuccinate lyase: purB (C7M52_01817).
(3) AMP => ADP. ATP + AMP <=> 2 ADP (R00127, EC 2.7.4.3). Catalysed by adenylate kinase: adk (C7M52_02303).
(4) ADP => ATP. ATP + NDP <=> ADP + Nucleoside triphosphate (R00331, EC 2.7.4.6). Catalysed by nucleoside-diphosphate kinase: ndk.

C1-unit interconversion, prokaryotes (module M00140, complete in this genome):
(1) Tetrahydrofolate => 5,10-Methylenetetrahydrofolate. 5,10-Methylenetetrahydrofolate + Glycine + H2O <=> Tetrahydrofolate + L-Serine (R00945, EC 2.1.2.1). Catalysed by glycine hydroxymethyltransferase: glyA1 (C7M52_00486).
(2) 5,10-Methylenetetrahydrofolate <=> 5,10-Methenyltetrahydrofolate. 5,10-Methylenetetrahydrofolate + NADP+ <=> 5,10-Methenyltetrahydrofolate + NADPH (R01220, EC 1.5.1.5). Catalysed by methylenetetrahydrofolate dehydrogenase (NADP+) / methenyltetrahydrofolate cyclohydrolase: folD_1 (C7M52_01053), folD_2 (C7M52_02276).
(3) 5,10-Methenyltetrahydrofolate <=> 10-Formyltetrahydrofolate. 5,10-Methenyltetrahydrofolate + H2O <=> 10-Formyltetrahydrofolate + H+ (R01655, EC 3.5.4.9). Catalysed by methylenetetrahydrofolate dehydrogenase (NADP+) / methenyltetrahydrofolate cyclohydrolase: folD_1, folD_2.
(4) 10-Formyltetrahydrofolate => Tetrahydrofolate. Tetrahydrofolate + Formate + ATP <=> ADP + Orthophosphate + 10-Formyltetrahydrofolate (R00943, EC 6.3.4.3). Catalysed by formate--tetrahydrofolate ligase: fhs (C7M52_01054).

Lipoic acid biosynthesis, plants and bacteria, octanoyl-ACP => dihydrolipoyl-E2/H (module M00881, complete in this genome):
(1) Octanoyl-[acp] => [Lipoyl-carrier protein E2]-N6-octanoyl-L-lysine. Octanoyl-[acp] + Lipoyl-carrier protein E2 <=> [Lipoyl-carrier protein E2]-N6-octanoyl-L-lysine + Acyl-carrier protein (R12427, EC 2.3.1.181). Catalysed by lipoyl(octanoyl) transferase: lipB (C7M52_02238).
(2) [Lipoyl-carrier protein E2]-N6-octanoyl-L-lysine => Enzyme N6-(dihydrolipoyl)lysine. [Lipoyl-carrier protein E2]-N6-octanoyl-L-lysine + [Fe-S] cluster scaffold protein carrying a [4Fe-4S]2+ cluster + 2 S-Adenosyl-L-methionine + 2 Reduced [2Fe-2S] ferredoxin + 8 H+ <=> Enzyme N6-(dihydrolipoyl)lysine + [Fe-S] cluster scaffold protein + 2 Hydrogen sulfide + 4 Fe2+ + 2 L-Methionine + 2 5'-Deoxyadenosine + 2 Oxidized [2Fe-2S] ferredoxin (R12423, EC 2.8.1.8). Catalysed by lipoyl synthase: lipA (C7M52_02239).
(3) From the substrate of step 1: Octanoyl-[acp] => [Glycine cleavage system H]-N6-octanoyl-L-lysine. Octanoyl-[acp] + Glycine cleavage system H <=> [Glycine cleavage system H]-N6-octanoyl-L-lysine + Acyl-carrier protein (R12428, EC 2.3.1.181). Catalysed by lipoyl(octanoyl) transferase: lipB.
(4) [Glycine cleavage system H]-N6-octanoyl-L-lysine => Dihydrolipoylprotein. [Glycine cleavage system H]-N6-octanoyl-L-lysine + [Fe-S] cluster scaffold protein carrying a [4Fe-4S]2+ cluster + 2 S-Adenosyl-L-methionine + 2 Reduced [2Fe-2S] ferredoxin + 8 H+ <=> Dihydrolipoylprotein + [Fe-S] cluster scaffold protein + 2 Hydrogen sulfide + 4 Fe2+ + 2 L-Methionine + 2 5'-Deoxyadenosine + 2 Oxidized [2Fe-2S] ferredoxin (R12424, EC 2.8.1.8). Catalysed by lipoyl synthase: lipA.

Glutathione biosynthesis, glutamate => glutathione (module M00118, complete in this genome):
(1) L-Glutamate => gamma-L-Glutamyl-L-cysteine. ATP + L-Glutamate + L-Cysteine <=> ADP + Orthophosphate + gamma-L-Glutamyl-L-cysteine (R00894, EC 6.3.2.2). Catalysed by glutamate---cysteine ligase: gshA (C7M52_00352).
(2) gamma-L-Glutamyl-L-cysteine => Glutathione. ATP + gamma-L-Glutamyl-L-cysteine + Glycine <=> ADP + Orthophosphate + Glutathione (R00497, EC 6.3.2.3). Catalysed by glutathione synthase: gshB (C7M52_00196).

Further reactions:
  Cob(II)yrinate a,c diamide => Adenosyl cobyrinate a,c diamide. 2 ATP + 2 Cob(II)yrinate a,c diamide + [Reduced NADPH---hemoprotein reductase] <=> 2 Triphosphate + 2 Adenosyl cobyrinate a,c diamide + [Oxidized NADPH---hemoprotein reductase] (R12184, EC 2.5.1.17). Catalysed by cob(I)alamin adenosyltransferase: btuR (C7M52_01321).
  Coproporphyrin III => Fe-coproporphyrin III. Fe-coproporphyrin III + 2 H+ <=> Coproporphyrin III + Fe2+ (R11329, EC 4.99.1.9). Catalysed by protoporphyrin/coproporphyrin ferrochelatase: hemH.
  L-Formylkynurenine => L-Kynurenine. L-Formylkynurenine + H2O <=> Formate + L-Kynurenine (R01959, EC 3.5.1.9). Catalysed by arylformamidase: C7M52_01488.
  D-Fructose 6-phosphate => D-Mannose 6-phosphate. D-Mannose 6-phosphate <=> D-Fructose 6-phosphate (R00772, EC 5.3.1.8). Catalysed by mannose-6-phosphate isomerase: manA_2 (C7M52_01535).
  D-Glucose 1-phosphate => UDP-glucose. UTP + D-Glucose 1-phosphate <=> Diphosphate + UDP-glucose (R00289, EC 2.7.7.9). Catalysed by UTP--glucose-1-phosphate uridylyltransferase: galF (C7M52_00929), galU (C7M52_01283).
  UDP-glucose => UDP-glucuronate. UDP-glucose + H2O + 2 NAD+ <=> UDP-glucuronate + 2 NADH + 2 H+ (R00286, EC 1.1.1.22). Catalysed by UDPglucose 6-dehydrogenase: tuaD (C7M52_01284).
  Thiamin monophosphate => Thiamine. Thiamin monophosphate + H2O <=> Thiamine + Orthophosphate (R02135, EC 3.1.3.1). Catalysed by alkaline phosphatase: phoA.
  8-Amino-7-(carboxyamino)nonanoate => Dethiobiotin. 8-Amino-7-(carboxyamino)nonanoate + ATP <=> Dethiobiotin + ADP + Orthophosphate (R12934, EC 6.3.3.3). Catalysed by dethiobiotin synthetase: bioD1_1, bioD1_2.
  Chorismate => 4-Amino-4-deoxychorismate. Chorismate + L-Glutamine <=> 4-Amino-4-deoxychorismate + L-Glutamate (R01716, EC 2.6.1.85). Catalysed by para-aminobenzoate synthetase component II: pabA (C7M52_03155); para-aminobenzoate synthetase component I: pabB (C7M52_01236).
  4-Amino-4-deoxychorismate => 4-Aminobenzoate. 4-Amino-4-deoxychorismate <=> 4-Aminobenzoate + Pyruvate (R05553, EC 4.1.3.38). Catalysed by 4-amino-4-deoxychorismate lyase: pabC (C7M52_01862).
  Phylloquinone => Phylloquinol. Phylloquinone + NADH + H+ <=> Phylloquinol + NAD+ (R03816, EC 1.6.5.2). Catalysed by NAD(P)H dehydrogenase (quinone): C7M52_01944; NAD(P)H dehydrogenase (quinone): qorB (C7M52_01757).
  Heme => Heme O. Heme + H2O + trans,trans-Farnesyl diphosphate <=> Heme O + Diphosphate (R07411, EC 2.5.1.141). Catalysed by heme o synthase: cyoE (C7M52_02344).
  GTP => 7,8-Dihydroneopterin 3'-triphosphate. GTP + H2O <=> 7,8-Dihydroneopterin 3'-triphosphate + Formate (R00424, EC 3.5.4.16). Catalysed by GTP cyclohydrolase IA: folE.
  7,8-Dihydroneopterin 3'-triphosphate => 6-Pyruvoyltetrahydropterin. 7,8-Dihydroneopterin 3'-triphosphate <=> 6-Pyruvoyltetrahydropterin + Triphosphate (R04286, EC 4.2.3.12). Catalysed by 6-pyruvoyltetrahydropterin/6-carboxytetrahydropterin synthase: queD (C7M52_00318).
  4-Methyl-5-(2-phosphooxyethyl)thiazole + 4-Amino-5-hydroxymethyl-2-methylpyrimidine diphosphate => Thiamin monophosphate. 4-Amino-5-hydroxymethyl-2-methylpyrimidine diphosphate + 4-Methyl-5-(2-phosphooxyethyl)thiazole <=> Diphosphate + Thiamin monophosphate (R03223, EC 2.5.1.3). Catalysed by thiamine-phosphate pyrophosphorylase: thiE.
  Menaquinone => Menaquinol. Menaquinone + H+ + NADH <=> Menaquinol + NAD+ (R02964, EC 1.6.5.2). Catalysed by NAD(P)H dehydrogenase (quinone): C7M52_01944; NAD(P)H dehydrogenase (quinone): qorB.
  NAD+ => NADP+. ATP + NAD+ <=> ADP + NADP+ (R00104, EC 2.7.1.23). Catalysed by NAD+ kinase: nadK (C7M52_00456).
  Dihydrofolate <=> Folate. Dihydrofolate + NAD+ <=> Folate + NADH + H+ (R02235, EC 1.5.1.3). Catalysed by dihydrofolate reductase: folA.
  Folate => Tetrahydrofolate. Tetrahydrofolate + 2 NAD+ <=> Folate + 2 NADH + 2 H+ (R00937, EC 1.5.1.3). Catalysed by dihydrofolate reductase: folA.
  Tetrahydrofolate <=> THF-L-glutamate. ATP + Tetrahydrofolate + L-Glutamate <=> ADP + Orthophosphate + THF-L-glutamate (R00942, EC 6.3.2.17). Catalysed by dihydrofolate synthase / folylpolyglutamate synthase: folC.
  Folate => Tetrahydrofolate. Tetrahydrofolate + 2 NADP+ <=> Folate + 2 NADPH + 2 H+ (R00940, EC 1.5.1.3). Catalysed by dihydrofolate reductase: folA.
  Dihydrofolate <=> Folate. Dihydrofolate + NADP+ <=> Folate + NADPH + H+ (R02236, EC 1.5.1.3). Catalysed by dihydrofolate reductase: folA.
  UDP-glucuronate <=> UDP-D-galacturonate (R01385, EC 5.1.3.6). Catalysed by UDP-glucuronate 4-epimerase: wbgU (C7M52_01285).
  4-Amino-5-hydroxymethyl-2-methylpyrimidine => 4-Amino-2-methyl-5-(phosphooxymethyl)pyrimidine. ATP + 4-Amino-5-hydroxymethyl-2-methylpyrimidine <=> ADP + 4-Amino-2-methyl-5-(phosphooxymethyl)pyrimidine (R03471, EC 2.7.1.49). Catalysed by hydroxymethylpyrimidine/phosphomethylpyrimidine kinase: thiD.
  5-(2-Hydroxyethyl)-4-methylthiazole => 4-Methyl-5-(2-phosphooxyethyl)thiazole. ATP + 5-(2-Hydroxyethyl)-4-methylthiazole <=> ADP + 4-Methyl-5-(2-phosphooxyethyl)thiazole (R04448, EC 2.7.1.50). Catalysed by hydroxyethylthiazole kinase: thiM (C7M52_00894).
  Enzyme N6-(dihydrolipoyl)lysine <=> Enzyme N6-(lipoyl)lysine. Enzyme N6-(dihydrolipoyl)lysine + NAD+ <=> Enzyme N6-(lipoyl)lysine + NADH + H+ (R07618, EC 1.8.1.4). Catalysed by dihydrolipoyl dehydrogenase: lpdA (C7M52_02664).
  Pyridoxal <=> Pyridoxal phosphate. ATP + Pyridoxal <=> ADP + Pyridoxal phosphate (R00174, EC 2.7.1.35). Catalysed by pyridoxine kinase: pdxY (C7M52_01561).
  L-Methionine => S-Adenosyl-L-methionine. Orthophosphate + Diphosphate + S-Adenosyl-L-methionine <=> ATP + L-Methionine + H2O (R00177, EC 2.5.1.6). Catalysed by S-adenosylmethionine synthetase: metK_1 (C7M52_00201), metK_2 (C7M52_02530).
  Nicotinamide => Nicotinate. Nicotinamide + H2O <=> Nicotinate + Ammonia (R01268, EC 3.5.1.19). Catalysed by nicotinamidase/pyrazinamidase: pncA (C7M52_01269).
  Nicotinate => Nicotinate D-ribonucleotide. Nicotinate D-ribonucleotide + Diphosphate + ADP + Orthophosphate <=> Nicotinate + 5-Phospho-alpha-D-ribose 1-diphosphate + ATP + H2O + H+ (R01724, EC 6.3.4.21). Catalysed by nicotinate phosphoribosyltransferase: pncB (C7M52_01981).
  Cob(I)alamin => Cobamide coenzyme. ATP + Cob(I)alamin <=> Triphosphate + Cobamide coenzyme (R01492, EC 2.5.1.17). Catalysed by cob(I)alamin adenosyltransferase: btuR.
  Pyridoxine <=> Pyridoxine phosphate. ATP + Pyridoxine <=> ADP + Pyridoxine phosphate (R01909, EC 2.7.1.35). Catalysed by pyridoxine kinase: pdxY.
  L-Cysteine => [Enzyme]-S-sulfanylcysteine. [Enzyme]-cysteine + L-Cysteine <=> [Enzyme]-S-sulfanylcysteine + L-Alanine (R07460, EC 2.8.1.7). Catalysed by cysteine desulfurase: iscS (C7M52_00494).
  7,8-Dihydrobiopterin => Tetrahydrobiopterin. Tetrahydrobiopterin + NADP+ <=> 7,8-Dihydrobiopterin + NADPH + H+ (R11765, EC 1.5.1.3). Catalysed by dihydrofolate reductase: folA.
  THF-polyglutamate <=> THF-polyglutamate. ATP + THF-polyglutamate(n) + L-Glutamate <=> ADP + Orthophosphate + THF-polyglutamate(n+1) (R04241, EC 6.3.2.17). Catalysed by dihydrofolate synthase / folylpolyglutamate synthase: folC.

Other genes on the map:
  C7M52_02962: hypothetical protein [K24843]

Modules complete in this genome:
  Riboflavin biosynthesis, plants and bacteria, GTP => riboflavin/FMN/FAD (M00125)
  Tetrahydrofolate biosynthesis, GTP => THF (M00126)
  Thiamine biosynthesis, prokaryotes, AIR (+ DXP/tyrosine) => TMP/TPP (M00127)
  Adenine ribonucleotide biosynthesis, IMP => ADP,ATP (M00049)
  De novo pyrimidine biosynthesis, glutamine (+ PRPP) => UMP (M00051)
  Pyrimidine ribonucleotide biosynthesis, UMP => UDP/UTP,CDP/CTP (M00052)
  C1-unit interconversion, prokaryotes (M00140)
  NAD biosynthesis, aspartate => quinolinate => NAD (M00115)
  Menaquinone biosynthesis, chorismate (+ polyprenyl-PP) => menaquinol (M00116)
  Ubiquinone biosynthesis, prokaryotes, chorismate (+ polyprenyl-PP) => ubiquinol (M00117)
  Glutathione biosynthesis, glutamate => glutathione (M00118)
  Pantothenate biosynthesis, valine/L-aspartate => pantothenate (M00119)
  Coenzyme A biosynthesis, pantothenate => CoA (M00120)
  Heme biosynthesis, plants and bacteria, glutamate => heme (M00121)
  Biotin biosynthesis, pimeloyl-ACP/CoA => biotin (M00123)
  Pyridoxal phosphate biosynthesis, erythrose-4P => pyridoxal-P (M00124)
  Pimeloyl-ACP biosynthesis, BioC-BioH pathway, malonyl-ACP => pimeloyl-ACP (M00572)
  Siroheme biosynthesis, glutamyl-tRNA => siroheme (M00846)
  Lipoic acid biosynthesis, plants and bacteria, octanoyl-ACP => dihydrolipoyl-E2/H (M00881)
  Molybdenum cofactor biosynthesis, GTP => molybdenum cofactor (M00880)
  Ubiquinone biosynthesis, O2-independent, prokaryotes, chorismate (+ polyprenyl-PP) => ubiquinol (M00989)
